# Biosynthesis of amino acids - Amycolatopsis nalaikhensis
KEGG pathway anw01230
Organism: Amycolatopsis nalaikhensis (Prokaryotes > Bacteria > Actinomycetota > Amycolatopsis)
Derived from the reference map by orthology, which does not show that the pathway is active here.
Only part of this genome's gene assignments is listed here.
Class: Pathway map

[Valine/isoleucine biosynthesis, pyruvate => valine / 2-oxobutanoate => isoleucine (module M00019, complete in this genome)]
Step 1: Pyruvate => (S)-2-Acetolactate. (S)-2-Acetolactate + CO2 <=> 2 Pyruvate (R00226, EC 2.2.1.6). Catalysed by acetolactate synthase I/II/III large subunit: QP939_15000; acetolactate synthase I/III small subunit: ilvN (QP939_02410).
Step 2: (S)-2-Acetolactate <=> 3-Hydroxy-3-methyl-2-oxobutanoic acid (R05071, EC 1.1.1.86). Catalysed by ketol-acid reductoisomerase: ilvC (QP939_02405), ilvC (QP939_15010).
Step 3: 3-Hydroxy-3-methyl-2-oxobutanoic acid => (R)-2,3-Dihydroxy-3-methylbutanoate. (R)-2,3-Dihydroxy-3-methylbutanoate + NADP+ <=> 3-Hydroxy-3-methyl-2-oxobutanoic acid + NADPH + H+ (R04440, EC 1.1.1.86). Catalysed by ketol-acid reductoisomerase: ilvC.
  Alternative to steps 2-3: (S)-2-Acetolactate => (R)-2,3-Dihydroxy-3-methylbutanoate. (R)-2,3-Dihydroxy-3-methylbutanoate + NADP+ <=> (S)-2-Acetolactate + NADPH + H+ (R04439, EC 1.1.1.86). Catalysed by ketol-acid reductoisomerase: ilvC.
Step 4: (R)-2,3-Dihydroxy-3-methylbutanoate => 3-Methyl-2-oxobutanoic acid. (R)-2,3-Dihydroxy-3-methylbutanoate <=> 3-Methyl-2-oxobutanoic acid + H2O (R04441, EC 4.2.1.9). Catalysed by dihydroxy-acid dehydratase: ilvD (QP939_02425), ilvD (QP939_25485), ilvD (QP939_46370).
Step 5: 3-Methyl-2-oxobutanoic acid <=> L-Valine. Reaction R01214.
Step 6: New starting compound: 2-Oxobutanoate => (S)-2-Aceto-2-hydroxybutanoate. Pyruvate + 2-Oxobutanoate <=> (S)-2-Aceto-2-hydroxybutanoate + CO2 (R08648, EC 2.2.1.6). Catalysed by acetolactate synthase I/II/III large subunit: QP939_15000; acetolactate synthase I/III small subunit: ilvN.
Step 7: (S)-2-Aceto-2-hydroxybutanoate <=> (R)-3-Hydroxy-3-methyl-2-oxopentanoate (R05069, EC 1.1.1.86). Catalysed by ketol-acid reductoisomerase: ilvC.
Step 8: (R)-3-Hydroxy-3-methyl-2-oxopentanoate => (R)-2,3-Dihydroxy-3-methylpentanoate. (R)-2,3-Dihydroxy-3-methylpentanoate + NADP+ <=> (R)-3-Hydroxy-3-methyl-2-oxopentanoate + NADPH + H+ (R05068, EC 1.1.1.86). Catalysed by ketol-acid reductoisomerase: ilvC.
Step 9: (R)-2,3-Dihydroxy-3-methylpentanoate => (S)-3-Methyl-2-oxopentanoic acid. (R)-2,3-Dihydroxy-3-methylpentanoate <=> (S)-3-Methyl-2-oxopentanoic acid + H2O (R05070, EC 4.2.1.9). Catalysed by dihydroxy-acid dehydratase: ilvD.
Step 10: (S)-3-Methyl-2-oxopentanoic acid <=> L-Isoleucine. Reaction R02199.

[Lysine biosynthesis, succinyl-DAP pathway, aspartate => lysine (module M00016, complete in this genome)]
Step 1: L-Aspartate => 4-Phospho-L-aspartate. Reaction R00480.
Step 2: 4-Phospho-L-aspartate => L-Aspartate 4-semialdehyde. Reaction R02291.
Step 3: L-Aspartate 4-semialdehyde => (2S,4S)-4-Hydroxy-2,3,4,5-tetrahydrodipicolinate. Reaction R10147.
Step 4: (2S,4S)-4-Hydroxy-2,3,4,5-tetrahydrodipicolinate => 2,3,4,5-Tetrahydrodipicolinate. 2,3,4,5-Tetrahydrodipicolinate + NAD+ + H2O <=> (2S,4S)-4-Hydroxy-2,3,4,5-tetrahydrodipicolinate + NADH + H+ (R04198, EC 1.17.1.8). Catalysed by 4-hydroxy-tetrahydrodipicolinate reductase: dapB (QP939_30995). Alternatively: 2,3,4,5-Tetrahydrodipicolinate + NADP+ + H2O <=> (2S,4S)-4-Hydroxy-2,3,4,5-tetrahydrodipicolinate + NADPH + H+ (R04199, EC 1.17.1.8). Catalysed by 4-hydroxy-tetrahydrodipicolinate reductase: dapB.
Step 5: 2,3,4,5-Tetrahydrodipicolinate => N-Succinyl-2-L-amino-6-oxoheptanedioate. Succinyl-CoA + 2,3,4,5-Tetrahydrodipicolinate + H2O <=> CoA + N-Succinyl-2-L-amino-6-oxoheptanedioate (R04365, EC 2.3.1.117). Catalysed by 2,3,4,5-tetrahydropyridine-2,6-dicarboxylate N-succinyltransferase: dapD (QP939_07390).
Step 6: N-Succinyl-2-L-amino-6-oxoheptanedioate => N-Succinyl-LL-2,6-diaminoheptanedioate. N-Succinyl-LL-2,6-diaminoheptanedioate + 2-Oxoglutarate <=> N-Succinyl-2-L-amino-6-oxoheptanedioate + L-Glutamate (R04475, EC 2.6.1.17). Catalysed by N-succinyldiaminopimelate aminotransferase: QP939_10340.
Step 7: N-Succinyl-LL-2,6-diaminoheptanedioate => LL-2,6-Diaminoheptanedioate. N-Succinyl-LL-2,6-diaminoheptanedioate + H2O <=> Succinate + LL-2,6-Diaminoheptanedioate (R02734, EC 3.5.1.18). Catalysed by succinyl-diaminopimelate desuccinylase: dapE (QP939_07380).
Step 8: LL-2,6-Diaminoheptanedioate <=> meso-2,6-Diaminoheptanedioate (R02735, EC 5.1.1.7). Catalysed by diaminopimelate epimerase: dapF (QP939_50545).
Step 9: meso-2,6-Diaminoheptanedioate => L-Lysine. meso-2,6-Diaminoheptanedioate <=> L-Lysine + CO2 (R00451, EC 4.1.1.20). Catalysed by diaminopimelate decarboxylase: QP939_37695.

[Glycolysis, core module involving three-carbon compounds (module M00002, complete in this genome)]
Step 1: Glycerone phosphate <=> D-Glyceraldehyde 3-phosphate. D-Glyceraldehyde 3-phosphate <=> Glycerone phosphate (R01015, EC 5.3.1.1). Catalysed by triosephosphate isomerase (TIM): tpiA (QP939_48365).
Step 2: D-Glyceraldehyde 3-phosphate <=> 3-Phospho-D-glyceroyl phosphate. D-Glyceraldehyde 3-phosphate + Orthophosphate + NAD+ <=> 3-Phospho-D-glyceroyl phosphate + NADH + H+ (R01061, EC 1.2.1.12). Catalysed by glyceraldehyde 3-phosphate dehydrogenase (phosphorylating): gap (QP939_34425), gap (QP939_48375).
Step 3: 3-Phospho-D-glyceroyl phosphate <=> 3-Phospho-D-glycerate. Reaction R01512.
Step 4: 3-Phospho-D-glycerate <=> 2-Phospho-D-glycerate. 2-Phospho-D-glycerate <=> 3-Phospho-D-glycerate (R01518, EC 5.4.2.11). Catalysed by 2,3-bisphosphoglycerate-dependent phosphoglycerate mutase: QP939_20695.
Step 5: 2-Phospho-D-glycerate <=> Phosphoenolpyruvate. 2-Phospho-D-glycerate <=> Phosphoenolpyruvate + H2O (R00658, EC 4.2.1.11). Catalysed by enolase 1/2/3: eno (QP939_11190), eno (QP939_21600), eno (QP939_30510).
Step 6: Phosphoenolpyruvate => Pyruvate. ATP + Pyruvate <=> ADP + Phosphoenolpyruvate (R00200, EC 2.7.1.40). Catalysed by pyruvate kinase: pyk (QP939_50105).

[Serine biosynthesis, glycerate-3P => serine (module M00020, complete in this genome)]
Step 1: 3-Phospho-D-glycerate <=> 3-Phosphonooxypyruvate. 3-Phospho-D-glycerate + NAD+ <=> 3-Phosphonooxypyruvate + NADH + H+ (R01513, EC 1.1.1.95). Catalysed by D-3-phosphoglycerate dehydrogenase / 2-oxoglutarate reductase: serA (QP939_02370).
Step 2: 3-Phosphonooxypyruvate <=> O-Phospho-L-serine. O-Phospho-L-serine + 2-Oxoglutarate <=> 3-Phosphonooxypyruvate + L-Glutamate (R04173, EC 2.6.1.52). Catalysed by phosphoserine aminotransferase: serC (QP939_18640).
Step 3: O-Phospho-L-serine => L-Serine. O-Phospho-L-serine + H2O <=> L-Serine + Orthophosphate (R00582, EC 3.1.3.3). Catalysed by phosphoserine phosphatase: serB (QP939_24005).

[Formaldehyde assimilation, ribulose monophosphate pathway (module M00345, complete in this genome)]
Step 1: D-Ribulose 5-phosphate + Formaldehyde <=> D-arabino-Hex-3-ulose 6-phosphate (R05338, EC 4.1.2.43). Catalysed by 3-hexulose-6-phosphate synthase: hxlA (QP939_04950), hxlA (QP939_05045).
Step 2: D-arabino-Hex-3-ulose 6-phosphate <=> D-Fructose 6-phosphate (R05339, EC 5.3.1.27). Catalysed by 6-phospho-3-hexuloisomerase: hxlB (QP939_04940).
Step 3: D-Fructose 6-phosphate <=> D-Fructose 1,6-bisphosphate. Reaction R00756.
Step 4: D-Fructose 1,6-bisphosphate <=> D-Glyceraldehyde 3-phosphate. D-Fructose 1,6-bisphosphate <=> Glycerone phosphate + D-Glyceraldehyde 3-phosphate (R01068, EC 4.1.2.13). Catalysed by fructose-bisphosphate aldolase, class II: fbaA (QP939_14965); fructose-bisphosphate aldolase, class I: QP939_33980.

[Pentose phosphate pathway, non-oxidative phase, fructose-6P => ribose-5P (module M00007, complete in this genome)]
Step 1: D-Fructose 6-phosphate + D-Glyceraldehyde 3-phosphate <=> D-Erythrose 4-phosphate + D-Xylulose 5-phosphate. Reaction R01067.
Step 2: D-Erythrose 4-phosphate + D-Fructose 6-phosphate <=> Sedoheptulose 7-phosphate + D-Glyceraldehyde 3-phosphate. Sedoheptulose 7-phosphate + D-Glyceraldehyde 3-phosphate <=> D-Erythrose 4-phosphate + D-Fructose 6-phosphate (R08575, EC 2.2.1.2). Catalysed by transaldolase: tal (QP939_34700), tal (QP939_47155), tal (QP939_48305).
Step 3: Sedoheptulose 7-phosphate + D-Glyceraldehyde 3-phosphate <=> D-Ribose 5-phosphate + D-Xylulose 5-phosphate. Reaction R01641.
Step 4: D-Xylulose 5-phosphate <=> D-Ribulose 5-phosphate. D-Ribulose 5-phosphate <=> D-Xylulose 5-phosphate (R01529, EC 5.1.3.1). Catalysed by ribulose-phosphate 3-epimerase: rpe (QP939_48505).
Step 5: D-Ribulose 5-phosphate <=> D-Ribose 5-phosphate. D-Ribose 5-phosphate <=> D-Ribulose 5-phosphate (R01056, EC 5.3.1.6). Catalysed by ribose 5-phosphate isomerase B: QP939_28135.

[Citrate cycle, first carbon oxidation, oxaloacetate => 2-oxoglutarate (module M00010, complete in this genome)]
Step 1: Oxaloacetate + Acetyl-CoA => Citrate. Citrate + CoA <=> Acetyl-CoA + H2O + Oxaloacetate (R00351, EC 2.3.3.1). Catalysed by citrate synthase: QP939_18690, QP939_39650.
Step 2: Citrate => Isocitrate. Citrate <=> cis-Aconitate + H2O (R01325, EC 4.2.1.3). Catalysed by aconitate hydratase A / 2-methylisocitrate dehydratase: acnA (QP939_39150), acnA (QP939_45160). Then: Isocitrate <=> cis-Aconitate + H2O (R01900, EC 4.2.1.3). Catalysed by aconitate hydratase A / 2-methylisocitrate dehydratase: acnA. Alternatively: Citrate <=> Isocitrate (R01324, EC 4.2.1.3). Catalysed by aconitate hydratase A / 2-methylisocitrate dehydratase: acnA.
Step 3: Isocitrate => 2-Oxoglutarate. Reaction R01899 then R00268 or R00267 or R00709.

[Proline biosynthesis, glutamate => proline (module M00015, complete in this genome)]
Step 1: L-Glutamate => L-Glutamyl 5-phosphate. ATP + L-Glutamate <=> ADP + L-Glutamyl 5-phosphate (R00239, EC 2.7.2.11). Catalysed by glutamate 5-kinase: proB (QP939_29735).
Step 2: L-Glutamyl 5-phosphate => L-Glutamate 5-semialdehyde. Reaction R03313.
Step 3: L-Glutamate 5-semialdehyde => (S)-1-Pyrroline-5-carboxylate. L-Glutamate 5-semialdehyde <=> (S)-1-Pyrroline-5-carboxylate + H2O (R03314). Non-enzymatic.
Step 4: (S)-1-Pyrroline-5-carboxylate => L-Proline. L-Proline + NADP+ <=> (S)-1-Pyrroline-5-carboxylate + NADPH + H+ (R01251, EC 1.5.1.2). Catalysed by pyrroline-5-carboxylate reductase: proC (QP939_10090).

[Shikimate pathway, phosphoenolpyruvate + erythrose-4P => chorismate (module M00022, partly present)]
Step 1: Phosphoenolpyruvate + D-Erythrose 4-phosphate => 2-Dehydro-3-deoxy-D-arabino-heptonate 7-phosphate. Phosphoenolpyruvate + D-Erythrose 4-phosphate + H2O <=> 2-Dehydro-3-deoxy-D-arabino-heptonate 7-phosphate + Orthophosphate (R01826, EC 2.5.1.54). Catalysed by 3-deoxy-7-phosphoheptulonate synthase: QP939_50155.
Step 2: 2-Dehydro-3-deoxy-D-arabino-heptonate 7-phosphate => 3-Dehydroquinate. 2-Dehydro-3-deoxy-D-arabino-heptonate 7-phosphate <=> 3-Dehydroquinate + Orthophosphate (R03083, EC 4.2.3.4). Catalysed by 3-dehydroquinate synthase: aroB (QP939_48680).
Step 3: 3-Dehydroquinate => 3-Dehydroshikimate. 3-Dehydroquinate <=> 3-Dehydroshikimate + H2O (R03084, EC 4.2.1.10). Catalysed by 3-dehydroquinate dehydratase II: aroQ (QP939_48675).
Step 4: 3-Dehydroshikimate => Shikimate. Reaction R02413.
Step 5: Shikimate => Shikimate 3-phosphate. Reaction R02412.
Step 6: Shikimate 3-phosphate => 5-O-(1-Carboxyvinyl)-3-phosphoshikimate. Phosphoenolpyruvate + Shikimate 3-phosphate <=> Orthophosphate + 5-O-(1-Carboxyvinyl)-3-phosphoshikimate (R03460, EC 2.5.1.19). Catalysed by 3-phosphoshikimate 1-carboxyvinyltransferase: aroA (QP939_23765).
Step 7: 5-O-(1-Carboxyvinyl)-3-phosphoshikimate => Chorismate. 5-O-(1-Carboxyvinyl)-3-phosphoshikimate <=> Chorismate + Orthophosphate (R01714, EC 4.2.3.5). Catalysed by chorismate synthase: aroC (QP939_48690).

[Urea cycle (module M00029, partly present)]
Step 1: Ammonia => Carbamoyl phosphate. Reaction R00149.
Step 2: Carbamoyl phosphate + L-Ornithine => L-Citrulline. Carbamoyl phosphate + L-Ornithine <=> Orthophosphate + L-Citrulline (R01398, EC 2.1.3.3). Catalysed by ornithine carbamoyltransferase: argF (QP939_32575).
Step 3: L-Citrulline + L-Aspartate => N-(L-Arginino)succinate. ATP + L-Citrulline + L-Aspartate <=> AMP + Diphosphate + N-(L-Arginino)succinate (R01954, EC 6.3.4.5). Catalysed by argininosuccinate synthase: argG (QP939_41670).
Step 4: N-(L-Arginino)succinate => L-Arginine + Fumarate. Reaction R01086.
Step 5: L-Arginine => L-Ornithine + Urea. L-Arginine + H2O <=> L-Ornithine + Urea (R00551, EC 3.5.3.1). Catalysed by arginase: QP939_27085.

[Further reactions]
  L-Homoserine => O-Phospho-L-homoserine. ATP + L-Homoserine <=> ADP + O-Phospho-L-homoserine (R01771, EC 2.7.1.39). Catalysed by homoserine kinase: thrB (QP939_23630).
  L-Homocysteine => L-Methionine. 5-Methyltetrahydrofolate + L-Homocysteine <=> Tetrahydrofolate + L-Methionine (R00946, EC 2.1.1.13). Catalysed by 5-methyltetrahydrofolate--homocysteine methyltransferase: metH (QP939_38010), metH (QP939_39340).
  N-Acetyl-L-glutamate 5-phosphate => N-Acetyl-L-glutamate 5-semialdehyde. N-Acetyl-L-glutamate 5-semialdehyde + Orthophosphate + NADP+ <=> N-Acetyl-L-glutamate 5-phosphate + NADPH + H+ (R03443, EC 1.2.1.38). Catalysed by N-acetyl-gamma-glutamyl-phosphate reductase: argC (QP939_32555).
  L-Threonine => 2-Oxobutanoate. L-Threonine <=> 2-Oxobutanoate + Ammonia (R00996, EC 4.3.1.19). Catalysed by threonine dehydratase: QP939_31880.
  L-Methionine => S-Adenosyl-L-methionine. Orthophosphate + Diphosphate + S-Adenosyl-L-methionine <=> ATP + L-Methionine + H2O (R00177, EC 2.5.1.6). Catalysed by S-adenosylmethionine synthetase: metK (QP939_48580).
  Chorismate => Anthranilate. Chorismate + Ammonia <=> Anthranilate + Pyruvate + H2O (R00985, EC 4.1.3.27). Catalysed by anthranilate synthase component I: QP939_51020.
  Chorismate => Anthranilate. Chorismate + L-Glutamine <=> Anthranilate + Pyruvate + L-Glutamate (R00986, EC 4.1.3.27). Catalysed by anthranilate synthase component I: QP939_51020.
  1-(2-Carboxyphenylamino)-1-deoxy-D-ribulose 5-phosphate => Indoleglycerol phosphate. 1-(2-Carboxyphenylamino)-1-deoxy-D-ribulose 5-phosphate <=> Indoleglycerol phosphate + CO2 + H2O (R03508, EC 4.1.1.48). Catalysed by indole-3-glycerol phosphate synthase: trpC (QP939_51010).
  Indoleglycerol phosphate => L-Tryptophan. L-Serine + Indoleglycerol phosphate <=> L-Tryptophan + D-Glyceraldehyde 3-phosphate + H2O (R02722, EC 4.2.1.20). Catalysed by tryptophan synthase alpha chain: trpA (QP939_46170), trpA (QP939_51000).
  (R)-2-Methylmalate => 2-Methylmaleate. (R)-2-Methylmalate <=> 2-Methylmaleate + H2O (R03896, EC 4.2.1.35). Catalysed by 3-isopropylmalate/(R)-2-methylmalate dehydratase small subunit: leuD (QP939_02245).
  2-Methylmaleate => D-erythro-3-Methylmalate. 2-Methylmaleate + H2O <=> D-erythro-3-Methylmalate (R03898, EC 4.2.1.35). Catalysed by 3-isopropylmalate/(R)-2-methylmalate dehydratase small subunit: leuD.
  Prephenate => Phenylpyruvate. Prephenate <=> Phenylpyruvate + H2O + CO2 (R01373, EC 4.2.1.51). Catalysed by prephenate dehydratase: pheA (QP939_12690).
  L-Arogenate => L-Phenylalanine. L-Arogenate <=> L-Phenylalanine + H2O + CO2 (R00691, EC 4.2.1.51). Catalysed by prephenate dehydratase: pheA.
  L-Serine + L-Homocysteine => L-Cystathionine. L-Serine + L-Homocysteine <=> L-Cystathionine + H2O (R01290, EC 4.2.1.22). Catalysed by cystathionine beta-synthase: QP939_22015.
  5-Phospho-alpha-D-ribose 1-diphosphate => 1-(5-Phospho-D-ribosyl)-ATP. 1-(5-Phospho-D-ribosyl)-ATP + Diphosphate <=> ATP + 5-Phospho-alpha-D-ribose 1-diphosphate (R01071, EC 2.4.2.17). Catalysed by ATP phosphoribosyltransferase: hisG (QP939_39365).
  N-(5'-Phospho-D-1'-ribulosylformimino)-5-amino-1-(5''-phospho-D-ribosyl)-4-imidazolecarboxamide => D-erythro-1-(Imidazol-4-yl)glycerol 3-phosphate. N-(5'-Phospho-D-1'-ribulosylformimino)-5-amino-1-(5''-phospho-D-ribosyl)-4-imidazolecarboxamide + L-Glutamine <=> D-erythro-1-(Imidazol-4-yl)glycerol 3-phosphate + 1-(5'-Phosphoribosyl)-5-amino-4-imidazolecarboxamide + L-Glutamate (R04558, EC 4.3.2.10). Catalysed by imidazole glycerol-phosphate synthase subunit HisF: hisF (QP939_51060).
  D-erythro-1-(Imidazol-4-yl)glycerol 3-phosphate => 3-(Imidazol-4-yl)-2-oxopropyl phosphate. D-erythro-1-(Imidazol-4-yl)glycerol 3-phosphate <=> 3-(Imidazol-4-yl)-2-oxopropyl phosphate + H2O (R03457, EC 4.2.1.19). Catalysed by imidazoleglycerol-phosphate dehydratase: hisB (QP939_51180).
  L-Histidinol phosphate => L-Histidinol. L-Histidinol phosphate + H2O <=> L-Histidinol + Orthophosphate (R03013, EC 3.1.3.15). Catalysed by histidinol-phosphatase (PHP family): QP939_40535; histidinol-phosphatase: hisN (QP939_07700).
  L-Aspartate 4-semialdehyde => L-2,4-Diaminobutanoate. L-Glutamate + L-Aspartate 4-semialdehyde <=> 2-Oxoglutarate + L-2,4-Diaminobutanoate (R06977, EC 2.6.1.76). Catalysed by diaminobutyrate-2-oxoglutarate transaminase: ectB (QP939_17910).
  Pyruvate => Oxaloacetate. ATP + Pyruvate + HCO3- <=> ADP + Orthophosphate + Oxaloacetate (R00344, EC 6.4.1.1). Catalysed by pyruvate carboxylase: QP939_02065.
  3-Methyl-2-oxobutanoic acid => alpha-Isopropylmalate. alpha-Isopropylmalate + CoA <=> Acetyl-CoA + 3-Methyl-2-oxobutanoic acid + H2O (R01213, EC 2.3.3.13). Catalysed by 2-isopropylmalate synthase: leuA (QP939_16360).
  alpha-Isopropylmalate => (2R,3S)-3-Isopropylmalate. (2R,3S)-3-Isopropylmalate <=> alpha-Isopropylmalate (R10170, EC 4.2.1.33). Catalysed by 3-isopropylmalate/(R)-2-methylmalate dehydratase small subunit: leuD.
  L-Aspartate => L-Asparagine. ATP + L-Aspartate + L-Glutamine + H2O <=> AMP + Diphosphate + L-Asparagine + L-Glutamate (R00578, EC 6.3.5.4). Catalysed by asparagine synthase (glutamine-hydrolysing): asnB (QP939_01355), asnB (QP939_09640), asnB (QP939_51550).
  L-Glutamine => L-Glutamate. 2 L-Glutamate + NADP+ <=> L-Glutamine + 2-Oxoglutarate + NADPH + H+ (R00114, EC 1.4.1.13). Catalysed by glutamate synthase (NADPH) large chain: gltB (QP939_26930), gltB (QP939_50930).
  L-Threonine <=> Glycine. L-Threonine <=> Glycine + Acetaldehyde (R00751, EC 4.1.2.48). Catalysed by threonine aldolase: QP939_15235.
  Glycine <=> L-Serine. 5,10-Methylenetetrahydrofolate + Glycine + H2O <=> Tetrahydrofolate + L-Serine (R00945, EC 2.1.2.1). Catalysed by glycine hydroxymethyltransferase: glyA (QP939_01815), glyA (QP939_16990), glyA (QP939_25110).
  L-Serine => Pyruvate. L-Serine <=> Pyruvate + Ammonia (R00220, EC 4.3.1.19). Catalysed by threonine dehydratase: QP939_31880.
  (S)-1-Pyrroline-5-carboxylate => L-Proline. L-Proline + NAD+ <=> (S)-1-Pyrroline-5-carboxylate + NADH + H+ (R01248, EC 1.5.1.2). Catalysed by pyrroline-5-carboxylate reductase: proC.

[Modules complete in this genome]
  Valine/isoleucine biosynthesis, pyruvate => valine / 2-oxobutanoate => isoleucine (M00019)
  Serine biosynthesis, glycerate-3P => serine (M00020)
  Ectoine biosynthesis, aspartate => ectoine (M00033)
  Formaldehyde assimilation, ribulose monophosphate pathway (M00345)
  Citrate cycle, first carbon oxidation, oxaloacetate => 2-oxoglutarate (M00010)
  Glycolysis, core module involving three-carbon compounds (M00002)
  Pentose phosphate pathway, non-oxidative phase, fructose-6P => ribose-5P (M00007)
  Proline biosynthesis, glutamate => proline (M00015)
  Lysine biosynthesis, succinyl-DAP pathway, aspartate => lysine (M00016)
  Isoleucine biosynthesis, threonine => 2-oxobutanoate => isoleucine (M00570)
  Leucine biosynthesis, 2-oxoisovalerate => 2-oxoisocaproate (M00432)
